Metabolic pathways - Candidatus Puniceispirillum marinum (part 3 of 7)
KEGG pathway apb01100
Organism: Candidatus Puniceispirillum marinum (Prokaryotes > Bacteria > Alphaproteobacteria > Puniceispirillum)
The steps and any description are KEGG's general ones. This genome's genes are matched to them by orthology.
Only part of this genome's gene assignments is listed here.

## beta-Oxidation (module M00087, partly present)
7. (S)-3-Hydroxytetradecanoyl-CoA <=> 3-Oxotetradecanoyl-CoA. (S)-3-Hydroxytetradecanoyl-CoA + NAD+ <=> 3-Oxotetradecanoyl-CoA + NADH (R04739, EC 1.1.1.35). Catalysed by 3-hydroxyacyl-CoA dehydrogenase / enoyl-CoA hydratase / 3-hydroxybutyryl-CoA epimerase: SAR116_0556.
8. 3-Oxotetradecanoyl-CoA <=> Lauroyl-CoA + Acetyl-CoA. Reaction R03858.
9. Lauroyl-CoA <=> 2-trans-Dodecenoyl-CoA. Lauroyl-CoA + FAD <=> 2-trans-Dodecenoyl-CoA + FADH2 (R03857, EC 1.3.8.7). Catalysed by acyl-CoA dehydrogenase: SAR116_0877, SAR116_0922.
10. 2-trans-Dodecenoyl-CoA <=> (S)-3-Hydroxydodecanoyl-CoA. (S)-3-Hydroxydodecanoyl-CoA <=> 2-trans-Dodecenoyl-CoA + H2O (R04170, EC 4.2.1.17). Catalysed by 3-hydroxyacyl-CoA dehydrogenase / enoyl-CoA hydratase / 3-hydroxybutyryl-CoA epimerase: SAR116_0556.
11. (S)-3-Hydroxydodecanoyl-CoA <=> 3-Oxododecanoyl-CoA. (S)-3-Hydroxydodecanoyl-CoA + NAD+ <=> 3-Oxododecanoyl-CoA + NADH + H+ (R04741, EC 1.1.1.35). Catalysed by 3-hydroxyacyl-CoA dehydrogenase / enoyl-CoA hydratase / 3-hydroxybutyryl-CoA epimerase: SAR116_0556.
12. 3-Oxododecanoyl-CoA <=> Decanoyl-CoA + Acetyl-CoA. Reaction R04742.
13. Decanoyl-CoA <=> trans-Dec-2-enoyl-CoA. Decanoyl-CoA + FAD <=> trans-Dec-2-enoyl-CoA + FADH2 (R04754, EC 1.3.8.7). Catalysed by acyl-CoA dehydrogenase: SAR116_0877, SAR116_0922.
14. trans-Dec-2-enoyl-CoA <=> (S)-Hydroxydecanoyl-CoA. (S)-Hydroxydecanoyl-CoA <=> trans-Dec-2-enoyl-CoA + H2O (R04744, EC 4.2.1.17). Catalysed by 3-hydroxyacyl-CoA dehydrogenase / enoyl-CoA hydratase / 3-hydroxybutyryl-CoA epimerase: SAR116_0556.
15. (S)-Hydroxydecanoyl-CoA <=> 3-Oxodecanoyl-CoA. Reaction R04743.
16. 3-Oxodecanoyl-CoA <=> Octanoyl-CoA + Acetyl-CoA. Reaction R03778.
17. Octanoyl-CoA <=> trans-Oct-2-enoyl-CoA. Octanoyl-CoA + FAD <=> trans-Oct-2-enoyl-CoA + FADH2 (R03777, EC 1.3.8.7). Catalysed by acyl-CoA dehydrogenase: SAR116_0877, SAR116_0922.
18. trans-Oct-2-enoyl-CoA <=> (S)-3-Hydroxyoctanoyl-CoA. (S)-3-Hydroxyoctanoyl-CoA <=> trans-Oct-2-enoyl-CoA + H2O (R04746, EC 4.2.1.17). Catalysed by 3-hydroxyacyl-CoA dehydrogenase / enoyl-CoA hydratase / 3-hydroxybutyryl-CoA epimerase: SAR116_0556.
19. (S)-3-Hydroxyoctanoyl-CoA <=> 3-Oxooctanoyl-CoA. (S)-3-Hydroxyoctanoyl-CoA + NAD+ <=> 3-Oxooctanoyl-CoA + NADH + H+ (R04745, EC 1.1.1.35). Catalysed by 3-hydroxyacyl-CoA dehydrogenase / enoyl-CoA hydratase / 3-hydroxybutyryl-CoA epimerase: SAR116_0556.
20. 3-Oxooctanoyl-CoA <=> Hexanoyl-CoA + Acetyl-CoA. Reaction R04747.
21. Hexanoyl-CoA <=> trans-Hex-2-enoyl-CoA. Hexanoyl-CoA + FAD <=> trans-Hex-2-enoyl-CoA + FADH2 (R04751, EC 1.3.8.7). Catalysed by acyl-CoA dehydrogenase: SAR116_0877, SAR116_0922.
22. trans-Hex-2-enoyl-CoA <=> (S)-Hydroxyhexanoyl-CoA. (S)-Hydroxyhexanoyl-CoA <=> trans-Hex-2-enoyl-CoA + H2O (R04749, EC 4.2.1.17). Catalysed by 3-hydroxyacyl-CoA dehydrogenase / enoyl-CoA hydratase / 3-hydroxybutyryl-CoA epimerase: SAR116_0556.
23. (S)-Hydroxyhexanoyl-CoA <=> 3-Oxohexanoyl-CoA. (S)-Hydroxyhexanoyl-CoA + NAD+ <=> 3-Oxohexanoyl-CoA + NADH + H+ (R04748, EC 1.1.1.35). Catalysed by 3-hydroxyacyl-CoA dehydrogenase / enoyl-CoA hydratase / 3-hydroxybutyryl-CoA epimerase: SAR116_0556.
24. 3-Oxohexanoyl-CoA <=> Butanoyl-CoA + Acetyl-CoA. Acetyl-CoA + Butanoyl-CoA <=> CoA + 3-Oxohexanoyl-CoA (R01177, EC 2.3.1.9). Catalysed by acetyl-CoA C-acetyltransferase: SAR116_0063.
25. Butanoyl-CoA <=> Crotonoyl-CoA. Butanoyl-CoA + FAD <=> FADH2 + Crotonoyl-CoA (R01175, EC 1.3.8.7). Catalysed by acyl-CoA dehydrogenase: SAR116_0877, SAR116_0922.
26. Crotonoyl-CoA <=> (S)-3-Hydroxybutanoyl-CoA. (S)-3-Hydroxybutanoyl-CoA <=> Crotonoyl-CoA + H2O (R03026, EC 4.2.1.17). Catalysed by 3-hydroxyacyl-CoA dehydrogenase / enoyl-CoA hydratase / 3-hydroxybutyryl-CoA epimerase: SAR116_0556.
27. (S)-3-Hydroxybutanoyl-CoA <=> Acetoacetyl-CoA. (S)-3-Hydroxybutanoyl-CoA + NAD+ <=> Acetoacetyl-CoA + NADH + H+ (R01975, EC 1.1.1.35). Catalysed by 3-hydroxyacyl-CoA dehydrogenase / enoyl-CoA hydratase / 3-hydroxybutyryl-CoA epimerase: SAR116_0556.
28. Acetoacetyl-CoA <=> Acetyl-CoA. 2 Acetyl-CoA <=> CoA + Acetoacetyl-CoA (R00238, EC 2.3.1.9). Catalysed by acetyl-CoA C-acetyltransferase: SAR116_0063.

## Cobalamin biosynthesis, anaerobic, uroporphyrinogen III => sirohydrochlorin => cobyrinate a,c-diamide (module M00924, partly present)
1. Uroporphyrinogen III <=> Precorrin 2. 2 S-Adenosyl-L-methionine + Uroporphyrinogen III <=> 2 S-Adenosyl-L-homocysteine + Precorrin 2 (R03194, EC 2.1.1.107). Catalysed by uroporphyrin-III C-methyltransferase / precorrin-2 dehydrogenase / sirohydrochlorin ferrochelatase: SAR116_1892; uroporphyrin-III C-methyltransferase: SAR116_0559.
2. Precorrin 2 <=> Sirohydrochlorin. Precorrin 2 + NAD+ <=> Sirohydrochlorin + NADH + H+ (R03947, EC 1.3.1.76). Catalysed by uroporphyrin-III C-methyltransferase / precorrin-2 dehydrogenase / sirohydrochlorin ferrochelatase: SAR116_1892.
3. Sirohydrochlorin <=> Cobalt-sirohydrochlorin. Sirohydrochlorin + Cobalt ion <=> Cobalt-sirohydrochlorin + 2 H+ (R05807, EC 4.99.1.3). Catalysed by sirohydrochlorin cobaltochelatase: SAR116_0566.
4. Cobalt-sirohydrochlorin <=> Cobalt-factor III. Cobalt-sirohydrochlorin + S-Adenosyl-L-methionine <=> Cobalt-factor III + S-Adenosyl-L-homocysteine (R05808, EC 2.1.1.151). Catalysed by precorrin-2/cobalt-factor-2 C20-methyltransferase: SAR116_0563.
5. Cobalt-factor III <=> Cobalt-precorrin 4. S-Adenosyl-L-methionine + Cobalt-factor III + Reduced acceptor <=> S-Adenosyl-L-homocysteine + Cobalt-precorrin 4 + Acceptor (R11580, EC 2.1.1.272). Catalysed by cobalt-precorrin 5A hydrolase / cobalt-factor III methyltransferase / precorrin-3B C17-methyltransferase: SAR116_0562.
6. Cobalt-precorrin 4 <=> Cobalt-precorrin 5A. Cobalt-precorrin 4 + S-Adenosyl-L-methionine <=> Cobalt-precorrin 5A + S-Adenosyl-L-homocysteine (R05810, EC 2.1.1.271). Catalysed by precorrin-4/cobalt-precorrin-4 C11-methyltransferase: SAR116_0561.
7. Cobalt-precorrin 5A <=> Cobalt-precorrin 5B. Cobalt-precorrin 5A + H2O <=> Cobalt-precorrin 5B + Acetaldehyde (R07772, EC 3.7.1.12). Catalysed by cobalt-precorrin 5A hydrolase / cobalt-factor III methyltransferase / precorrin-3B C17-methyltransferase: SAR116_0562.
8. Cobalt-precorrin 5B <=> Cobalt-precorrin 6. Cobalt-precorrin 5B + S-Adenosyl-L-methionine <=> Cobalt-precorrin 6 + S-Adenosyl-L-homocysteine (R07773, EC 2.1.1.195). Catalysed by cobalt-precorrin-5B (C1)-methyltransferase: SAR116_0558.
9. Cobalt-precorrin 6 <=> Cobalt-dihydro-precorrin 6. Cobalt-precorrin 6 + NADH + H+ <=> Cobalt-dihydro-precorrin 6 + NAD+ (R05812, EC 1.3.1.106). Catalysed by precorrin-6A/cobalt-precorrin-6A reductase: SAR116_0557.
10. Cobalt-dihydro-precorrin 6 <=> Cobalt-precorrin 7. Cobalt-dihydro-precorrin 6 + S-Adenosyl-L-methionine <=> Cobalt-precorrin 7 + S-Adenosyl-L-homocysteine + CO2 (R07774, EC 2.1.1.196). Catalysed by precorrin-6B C5,15-methyltransferase / cobalt-precorrin-6B C5,C15-methyltransferase: SAR116_0564.
11. Cobalt-precorrin 7 <=> Cobalt-precorrin 8. Cobalt-precorrin 7 + S-Adenosyl-L-methionine <=> Cobalt-precorrin 8 + S-Adenosyl-L-homocysteine (R07775, EC 2.1.1.289). Catalysed by precorrin-6B C5,15-methyltransferase / cobalt-precorrin-6B C5,C15-methyltransferase: SAR116_0564.
12. Cobalt-precorrin 8 <=> Cobyrinate (R05814, EC 5.4.99.60). Catalysed by precorrin-8X/cobalt-precorrin-8 methylmutase: SAR116_0565.
13. Cobyrinate <=> Cob(II)yrinate a,c diamide. Cobyrinate + 2 L-Glutamine + 2 ATP + 2 H2O <=> Cob(II)yrinate a,c diamide + 2 L-Glutamate + 2 ADP + 2 Orthophosphate (R05815, EC 6.3.5.11). Catalysed by cobyrinic acid a,c-diamide synthase: SAR116_0560.

## Tetrahydrofolate biosynthesis, GTP => THF (module M00126, partly present)
1. GTP <=> Formamidopyrimidine nucleoside triphosphate. GTP + H2O <=> Formamidopyrimidine nucleoside triphosphate (R00428, EC 3.5.4.16). Catalysed by GTP cyclohydrolase IA: SAR116_2443.
2. Formamidopyrimidine nucleoside triphosphate <=> 2,5-Diaminopyrimidine nucleoside triphosphate. Formamidopyrimidine nucleoside triphosphate + H2O <=> 2,5-Diaminopyrimidine nucleoside triphosphate + Formate (R05046, EC 3.5.4.16). Catalysed by GTP cyclohydrolase IA: SAR116_2443.
3. 2,5-Diaminopyrimidine nucleoside triphosphate <=> 2,5-Diamino-6-(5'-triphosphoryl-3',4'-trihydroxy-2'-oxopentyl)-amino-4-oxopyrimidine (R05048, EC 3.5.4.16). Catalysed by GTP cyclohydrolase IA: SAR116_2443.
4. 2,5-Diamino-6-(5'-triphosphoryl-3',4'-trihydroxy-2'-oxopentyl)-amino-4-oxopyrimidine <=> 7,8-Dihydroneopterin 3'-triphosphate. 7,8-Dihydroneopterin 3'-triphosphate + H2O <=> 2,5-Diamino-6-(5'-triphosphoryl-3',4'-trihydroxy-2'-oxopentyl)-amino-4-oxopyrimidine (R04639, EC 3.5.4.16). Catalysed by GTP cyclohydrolase IA: SAR116_2443.
5. 7,8-Dihydroneopterin 3'-triphosphate <=> Dihydroneopterin phosphate. Reaction R04638.
6. Dihydroneopterin phosphate <=> 7,8-Dihydroneopterin. Reaction R04621.
7. 7,8-Dihydroneopterin <=> 6-(Hydroxymethyl)-7,8-dihydropterin. 7,8-Dihydroneopterin <=> Glycolaldehyde + 6-(Hydroxymethyl)-7,8-dihydropterin (R03504, EC 4.1.2.25). Catalysed by 7,8-dihydroneopterin aldolase/epimerase/oxygenase: SAR116_1861.
8. 6-(Hydroxymethyl)-7,8-dihydropterin <=> 6-Hydroxymethyl-7,8-dihydropterin diphosphate. ATP + 6-(Hydroxymethyl)-7,8-dihydropterin <=> AMP + 6-Hydroxymethyl-7,8-dihydropterin diphosphate (R03503, EC 2.7.6.3). Catalysed by 2-amino-4-hydroxy-6-hydroxymethyldihydropteridine diphosphokinase: SAR116_0538.
9. From the product of step 7: 6-(Hydroxymethyl)-7,8-dihydropterin <=> Dihydropteroate. 6-(Hydroxymethyl)-7,8-dihydropterin + 4-Aminobenzoate <=> Dihydropteroate + H2O (R03066, EC 2.5.1.15). Catalysed by dihydropteroate synthase: SAR116_2304.
10. From the product of step 8: 6-Hydroxymethyl-7,8-dihydropterin diphosphate <=> Dihydropteroate. 6-Hydroxymethyl-7,8-dihydropterin diphosphate + 4-Aminobenzoate <=> Diphosphate + Dihydropteroate (R03067, EC 2.5.1.15). Catalysed by dihydropteroate synthase: SAR116_2304.
11. Dihydropteroate <=> Dihydrofolate. ATP + Dihydropteroate + L-Glutamate <=> ADP + Orthophosphate + Dihydrofolate (R02237, EC 6.3.2.12, 6.3.2.17). Catalysed by dihydrofolate synthase / folylpolyglutamate synthase: SAR116_1259.
12. Dihydrofolate <=> Tetrahydrofolate. Tetrahydrofolate + NAD+ <=> Dihydrofolate + NADH + H+ (R00936, EC 1.5.1.3). Catalysed by dihydrofolate reductase: SAR116_0720. Alternatively: Tetrahydrofolate + NADP+ <=> Dihydrofolate + NADPH + H+ (R00939, EC 1.5.1.3). Catalysed by dihydrofolate reductase: SAR116_0720.

## Reductive pentose phosphate cycle (Calvin cycle) (module M00165, partly present)
1. CO2 + D-Ribulose 1,5-bisphosphate <=> 3-Phospho-D-glycerate. Reaction R00024.
2. 3-Phospho-D-glycerate <=> 3-Phospho-D-glyceroyl phosphate. Reaction R01512 (SAR116_0729), as in step 3 of module M00002.
3. 3-Phospho-D-glyceroyl phosphate <=> D-Glyceraldehyde 3-phosphate. Reaction R01061 (SAR116_0883, SAR116_2285), as in step 2 of module M00002.
4. D-Glyceraldehyde 3-phosphate <=> Glycerone phosphate. Reaction R01015 (SAR116_0198), as in step 1 of module M00002.
5. D-Glyceraldehyde 3-phosphate + Glycerone phosphate <=> D-Fructose 1,6-bisphosphate. D-Fructose 1,6-bisphosphate <=> Glycerone phosphate + D-Glyceraldehyde 3-phosphate (R01068, EC 4.1.2.13). Catalysed by fructose-bisphosphate aldolase, class II: SAR116_0281, SAR116_1412.
6. D-Fructose 1,6-bisphosphate <=> D-Fructose 6-phosphate. D-Fructose 1,6-bisphosphate + H2O <=> D-Fructose 6-phosphate + Orthophosphate (R00762, EC 3.1.3.11). Catalysed by fructose-1,6-bisphosphatase I: SAR116_1413.
7. D-Fructose 6-phosphate + D-Glyceraldehyde 3-phosphate <=> D-Erythrose 4-phosphate + D-Xylulose 5-phosphate. Reaction R01067 (SAR116_2286), as in step 1 of module M00007.
8. D-Erythrose 4-phosphate + Glycerone phosphate <=> Sedoheptulose 1,7-bisphosphate. Sedoheptulose 1,7-bisphosphate <=> Glycerone phosphate + D-Erythrose 4-phosphate (R01829, EC 4.1.2.13). Catalysed by fructose-bisphosphate aldolase, class II: SAR116_0281, SAR116_1412.
9. From the product of step 7: D-Erythrose 4-phosphate + D-Fructose 6-phosphate <=> Sedoheptulose 7-phosphate + D-Glyceraldehyde 3-phosphate. Reaction R08575 (SAR116_1839), as in step 2 of module M00007.
10. From the product of step 8: Sedoheptulose 1,7-bisphosphate <=> Sedoheptulose 7-phosphate. Reaction R01845.
11. Sedoheptulose 7-phosphate + D-Glyceraldehyde 3-phosphate <=> D-Ribose 5-phosphate + D-Xylulose 5-phosphate. Reaction R01641 (SAR116_2286), as in step 3 of module M00007.
12. D-Ribose 5-phosphate <=> D-Ribulose 5-phosphate. Reaction R01056 (SAR116_0160), as in step 5 of module M00007.
13. From the product of step 11: D-Xylulose 5-phosphate <=> D-Ribulose 5-phosphate. Reaction R01529 (SAR116_2018), as in step 4 of module M00007.
14. D-Ribulose 5-phosphate <=> D-Ribulose 1,5-bisphosphate. Reaction R01523.

## Pentose phosphate pathway (Pentose phosphate cycle) (module M00004, partly present)
1. beta-D-Glucose 6-phosphate <=> D-Glucono-1,5-lactone 6-phosphate. Reaction R02736 (SAR116_1986), as in step 1 of module M00008. Alternatively: beta-D-Glucose 6-phosphate + NAD+ <=> D-Glucono-1,5-lactone 6-phosphate + NADH + H+ (R10907, EC 1.1.1.363). Catalysed by glucose-6-phosphate 1-dehydrogenase: SAR116_1986.
2. D-Glucono-1,5-lactone 6-phosphate <=> 6-Phospho-D-gluconate. Reaction R02035 (SAR116_1987), as in step 2 of module M00008.
3. 6-Phospho-D-gluconate <=> D-Ribulose 5-phosphate. Reaction R01528 or R10221.
4. D-Ribulose 5-phosphate <=> D-Xylulose 5-phosphate. Reaction R01529 (SAR116_2018), as in step 4 of module M00007.
5. From the product of step 3: D-Ribulose 5-phosphate <=> D-Ribose 5-phosphate. Reaction R01056 (SAR116_0160), as in step 5 of module M00007.
6. D-Ribose 5-phosphate + D-Xylulose 5-phosphate <=> Sedoheptulose 7-phosphate + D-Glyceraldehyde 3-phosphate. Reaction R01641 (SAR116_2286), as in step 3 of module M00007.
7. Sedoheptulose 7-phosphate + D-Glyceraldehyde 3-phosphate <=> D-Erythrose 4-phosphate + D-Fructose 6-phosphate. Reaction R08575 (SAR116_1839), as in step 2 of module M00007.
8. D-Erythrose 4-phosphate + D-Xylulose 5-phosphate <=> D-Fructose 6-phosphate + D-Glyceraldehyde 3-phosphate. Reaction R01067 (SAR116_2286), as in step 1 of module M00007.
9. D-Fructose 6-phosphate <=> alpha-D-Glucose 6-phosphate. alpha-D-Glucose 6-phosphate <=> D-Fructose 6-phosphate (R13199, EC 5.3.1.9). Catalysed by glucose-6-phosphate isomerase: SAR116_2454.
10. alpha-D-Glucose 6-phosphate <=> beta-D-Glucose 6-phosphate (R02739, EC 5.3.1.9). Catalysed by glucose-6-phosphate isomerase: SAR116_2454.

## KDO2-lipid A biosynthesis, Raetz pathway, LpxL-LpxM type (module M00060, partly present)
1. UDP-N-acetyl-alpha-D-glucosamine <=> UDP-3-O-(3-hydroxytetradecanoyl)-N-acetylglucosamine. (3R)-3-Hydroxytetradecanoyl-[acyl-carrier protein] + UDP-N-acetyl-alpha-D-glucosamine <=> Acyl-carrier protein + UDP-3-O-(3-hydroxytetradecanoyl)-N-acetylglucosamine (R04567, EC 2.3.1.129). Catalysed by UDP-N-acetylglucosamine acyltransferase: SAR116_0507.
2. UDP-3-O-(3-hydroxytetradecanoyl)-N-acetylglucosamine <=> UDP-3-O-(3-hydroxytetradecanoyl)-D-glucosamine. UDP-3-O-(3-hydroxytetradecanoyl)-N-acetylglucosamine + H2O <=> UDP-3-O-(3-hydroxytetradecanoyl)-D-glucosamine + Acetate (R04587, EC 3.5.1.108). Catalysed by UDP-3-O-[3-hydroxymyristoyl] N-acetylglucosamine deacetylase: SAR116_2327.
3. UDP-3-O-(3-hydroxytetradecanoyl)-D-glucosamine <=> UDP-2,3-bis(3-hydroxytetradecanoyl)glucosamine. UDP-3-O-(3-hydroxytetradecanoyl)-D-glucosamine + (3R)-3-Hydroxytetradecanoyl-[acyl-carrier protein] <=> UDP-2,3-bis(3-hydroxytetradecanoyl)glucosamine + Acyl-carrier protein (R04550, EC 2.3.1.191). Catalysed by UDP-3-O-[3-hydroxymyristoyl] glucosamine N-acyltransferase: SAR116_0509.
4. UDP-2,3-bis(3-hydroxytetradecanoyl)glucosamine <=> Lipid X. UDP-2,3-bis(3-hydroxytetradecanoyl)glucosamine + H2O <=> UMP + Lipid X (R04549, EC 3.6.1.54). Catalysed by UDP-2,3-diacylglucosamine hydrolase: SAR116_0506.
5. UDP-2,3-bis(3-hydroxytetradecanoyl)glucosamine + Lipid X <=> Lipid A disaccharide. UDP-2,3-bis(3-hydroxytetradecanoyl)glucosamine + Lipid X <=> UDP + Lipid A disaccharide (R04606, EC 2.4.1.182). Catalysed by lipid-A-disaccharide synthase: SAR116_0505.
6. Lipid A disaccharide <=> 2,3,2'3'-Tetrakis(3-hydroxytetradecanoyl)-D-glucosaminyl-1,6-beta-D-glucosamine 1,4'-bisphosphate. ATP + Lipid A disaccharide <=> ADP + 2,3,2'3'-Tetrakis(3-hydroxytetradecanoyl)-D-glucosaminyl-1,6-beta-D-glucosamine 1,4'-bisphosphate (R04657, EC 2.7.1.130). Catalysed by tetraacyldisaccharide 4'-kinase: SAR116_1134.
7. 2,3,2'3'-Tetrakis(3-hydroxytetradecanoyl)-D-glucosaminyl-1,6-beta-D-glucosamine 1,4'-bisphosphate <=> 3-Deoxy-D-manno-octulosonyl-lipid IV(A). 2,3,2'3'-Tetrakis(3-hydroxytetradecanoyl)-D-glucosaminyl-1,6-beta-D-glucosamine 1,4'-bisphosphate + CMP-3-deoxy-D-manno-octulosonate <=> 3-Deoxy-D-manno-octulosonyl-lipid IV(A) + CMP (R04658, EC 2.4.99.12). Catalysed by 3-deoxy-D-manno-octulosonic-acid transferase: SAR116_1133.
8. 3-Deoxy-D-manno-octulosonyl-lipid IV(A) <=> KDO2-lipid IVA. 3-Deoxy-D-manno-octulosonyl-lipid IV(A) + CMP-3-deoxy-D-manno-octulosonate <=> KDO2-lipid IVA + CMP (R05074, EC 2.4.99.13). Catalysed by 3-deoxy-D-manno-octulosonic-acid transferase: SAR116_1133.
9. KDO2-lipid IVA <=> Lauroyl-KDO2-lipid IV(A). Dodecanoyl-[acyl-carrier protein] + KDO2-lipid IVA <=> Lauroyl-KDO2-lipid IV(A) + Acyl-carrier protein (R05146, EC 2.3.1.241). Catalysed by Kdo2-lipid IVA lauroyltransferase/acyltransferase: SAR116_1135.
10. Lauroyl-KDO2-lipid IV(A) <=> KDO2-lipid A. Reaction R05075.

## Methionine biosynthesis, aspartate => homoserine => methionine (module M00017, partly present)
1. L-Aspartate <=> 4-Phospho-L-aspartate. Reaction R00480 (SAR116_1927), as in step 1 of module M00016.
2. 4-Phospho-L-aspartate <=> L-Aspartate 4-semialdehyde. Reaction R02291 (SAR116_1824), as in step 2 of module M00016.
3. L-Aspartate 4-semialdehyde <=> L-Homoserine. Reaction R01773 (SAR116_0486), as in step 3 of module M00018. Alternatively: Reaction R01775 (SAR116_0486), as in step 3 of module M00018.
4. L-Homoserine <=> O-Succinyl-L-homoserine. Succinyl-CoA + L-Homoserine <=> CoA + O-Succinyl-L-homoserine (R01777, EC 2.3.1.46). Catalysed by homoserine O-acetyltransferase/O-succinyltransferase: SAR116_1729; homoserine O-succinyltransferase/O-acetyltransferase: SAR116_1336.
5. O-Succinyl-L-homoserine <=> L-Cystathionine. Reaction R03260.
6. From the product of step 3: L-Homoserine <=> O-Phospho-L-homoserine. Reaction R01771 (SAR116_1107), as in step 4 of module M00018.
7. O-Phospho-L-homoserine <=> L-Cystathionine. Reaction R13363.
8. L-Cystathionine <=> L-Homocysteine. L-Cystathionine + H2O <=> L-Homocysteine + Ammonia + Pyruvate (R01286, EC 4.4.1.13). Catalysed by cysteine-S-conjugate beta-lyase: SAR116_2078; cysteine-S-conjugate beta-lyase: SAR116_0775.
9. L-Homocysteine <=> L-Methionine. 5-Methyltetrahydrofolate + L-Homocysteine <=> Tetrahydrofolate + L-Methionine (R00946, EC 2.1.1.13). Catalysed by 5-methyltetrahydrofolate--homocysteine methyltransferase: SAR116_1081, SAR116_1889. Alternatively: 5-Methyltetrahydropteroyltri-L-glutamate + L-Homocysteine <=> Tetrahydropteroyltri-L-glutamate + L-Methionine (R04405, EC 2.1.1.14). Catalysed by 5-methyltetrahydropteroyltriglutamate--homocysteine methyltransferase: SAR116_0051.

## Cobalamin biosynthesis, aerobic, uroporphyrinogen III => precorrin 2 => cobyrinate a,c-diamide (module M00925, partly present)
1. Uroporphyrinogen III <=> Precorrin 2. Reaction R03194 (SAR116_1892, SAR116_0559), as in step 1 of module M00924.
2. Precorrin 2 <=> Precorrin 3A. S-Adenosyl-L-methionine + Precorrin 2 <=> S-Adenosyl-L-homocysteine + Precorrin 3A + H+ (R03948, EC 2.1.1.130). Catalysed by precorrin-2/cobalt-factor-2 C20-methyltransferase: SAR116_0563.
3. Precorrin 3A <=> Precorrin 3B. Reaction R05217.
4. Precorrin 3B <=> Precorrin 4. S-Adenosyl-L-methionine + Precorrin 3B <=> S-Adenosyl-L-homocysteine + Precorrin 4 (R05180, EC 2.1.1.131). Catalysed by cobalt-precorrin 5A hydrolase / cobalt-factor III methyltransferase / precorrin-3B C17-methyltransferase: SAR116_0562.
5. Precorrin 4 <=> Precorrin 5. S-Adenosyl-L-methionine + Precorrin 4 <=> S-Adenosyl-L-homocysteine + Precorrin 5 (R05181, EC 2.1.1.133). Catalysed by precorrin-4/cobalt-precorrin-4 C11-methyltransferase: SAR116_0561.
6. Precorrin 5 <=> Precorrin 6X. Reaction R05219.
7. Precorrin 6X <=> Precorrin 6Y. Precorrin 6Y + NADP+ <=> Precorrin 6X + NADPH + H+ (R05150, EC 1.3.1.54). Catalysed by precorrin-6A/cobalt-precorrin-6A reductase: SAR116_0557.
8. Precorrin 6Y <=> Precorrin 8X. 2 S-Adenosyl-L-methionine + Precorrin 6Y <=> 2 S-Adenosyl-L-homocysteine + Precorrin 8X + CO2 (R05149, EC 2.1.1.132). Catalysed by precorrin-6B C5,15-methyltransferase / cobalt-precorrin-6B C5,C15-methyltransferase: SAR116_0564.
9. Precorrin 8X <=> Hydrogenobyrinate (R05177, EC 5.4.99.61). Catalysed by precorrin-8X/cobalt-precorrin-8 methylmutase: SAR116_0565.
10. Hydrogenobyrinate <=> Hydrogenobyrinate a,c diamide. Hydrogenobyrinate + 2 L-Glutamine + 2 ATP + 2 H2O <=> Hydrogenobyrinate a,c diamide + 2 Orthophosphate + 2 L-Glutamate + 2 ADP (R05224, EC 6.3.5.9). Catalysed by cobyrinic acid a,c-diamide synthase: SAR116_0560.
11. Hydrogenobyrinate a,c diamide <=> Cob(II)yrinate a,c diamide. Hydrogenobyrinate a,c diamide + Cobalt ion + ATP + H2O <=> Cob(II)yrinate a,c diamide + Orthophosphate + ADP + H+ (R05227, EC 6.6.1.2). Catalysed by cobaltochelatase CobN: SAR116_0571; cobaltochelatase CobS: SAR116_1907; cobaltochelatase CobT: SAR116_1906.

## Riboflavin biosynthesis, plants and bacteria, GTP => riboflavin/FMN/FAD (module M00125, partly present)
1. GTP <=> 2,5-Diamino-6-(5-phospho-D-ribosylamino)pyrimidin-4(3H)-one. GTP + 4 H2O <=> Formate + 2,5-Diamino-6-(5-phospho-D-ribosylamino)pyrimidin-4(3H)-one + 2 Orthophosphate (R00425, EC 3.5.4.25). Catalysed by GTP cyclohydrolase II: SAR116_1657; 3,4-dihydroxy 2-butanone 4-phosphate synthase / GTP cyclohydrolase II: SAR116_0165.
2. 2,5-Diamino-6-(5-phospho-D-ribosylamino)pyrimidin-4(3H)-one <=> 5-Amino-6-(5'-phosphoribosylamino)uracil. 2,5-Diamino-6-(5-phospho-D-ribosylamino)pyrimidin-4(3H)-one + H2O <=> 5-Amino-6-(5'-phosphoribosylamino)uracil + Ammonia (R03459, EC 3.5.4.26). Catalysed by diaminohydroxyphosphoribosylaminopyrimidine deaminase / 5-amino-6-(5-phosphoribosylamino)uracil reductase: SAR116_0163.
3. 5-Amino-6-(5'-phosphoribosylamino)uracil <=> 5-Amino-6-(5'-phospho-D-ribitylamino)uracil. 5-Amino-6-(5'-phospho-D-ribitylamino)uracil + NADP+ <=> 5-Amino-6-(5'-phosphoribosylamino)uracil + NADPH + H+ (R03458, EC 1.1.1.193). Catalysed by diaminohydroxyphosphoribosylaminopyrimidine deaminase / 5-amino-6-(5-phosphoribosylamino)uracil reductase: SAR116_0163.
4. 5-Amino-6-(5'-phospho-D-ribitylamino)uracil <=> 5-Amino-6-(1-D-ribitylamino)uracil. Reaction R07280.
5. New starting compound: D-Ribulose 5-phosphate <=> L-3,4-Dihydroxybutan-2-one 4-phosphate. D-Ribulose 5-phosphate <=> L-3,4-Dihydroxybutan-2-one 4-phosphate + Formate (R07281, EC 4.1.99.12). Catalysed by 3,4-dihydroxy 2-butanone 4-phosphate synthase / GTP cyclohydrolase II: SAR116_0165.
6. 5-Amino-6-(1-D-ribitylamino)uracil + L-3,4-Dihydroxybutan-2-one 4-phosphate <=> 6,7-Dimethyl-8-(D-ribityl)lumazine. 5-Amino-6-(1-D-ribitylamino)uracil + L-3,4-Dihydroxybutan-2-one 4-phosphate <=> 6,7-Dimethyl-8-(D-ribityl)lumazine + 2 H2O + Orthophosphate (R04457, EC 2.5.1.78). Catalysed by 6,7-dimethyl-8-ribityllumazine synthase: SAR116_0166.
7. 6,7-Dimethyl-8-(D-ribityl)lumazine <=> Riboflavin. 2 6,7-Dimethyl-8-(D-ribityl)lumazine <=> Riboflavin + 5-Amino-6-(1-D-ribitylamino)uracil (R00066, EC 2.5.1.9). Catalysed by riboflavin synthase: SAR116_0164.
8. Riboflavin <=> FMN. ATP + Riboflavin <=> ADP + FMN (R00549, EC 2.7.1.26). Catalysed by riboflavin kinase / FMN adenylyltransferase: SAR116_1145.
9. FMN <=> FAD. ATP + FMN <=> Diphosphate + FAD (R00161, EC 2.7.7.2). Catalysed by riboflavin kinase / FMN adenylyltransferase: SAR116_1145.

## Histidine biosynthesis, PRPP => histidine (module M00026, partly present)
1. 5-Phospho-alpha-D-ribose 1-diphosphate <=> 1-(5-Phospho-D-ribosyl)-ATP. 1-(5-Phospho-D-ribosyl)-ATP + Diphosphate <=> ATP + 5-Phospho-alpha-D-ribose 1-diphosphate (R01071, EC 2.4.2.17). Catalysed by ATP phosphoribosyltransferase: SAR116_0443.
2. 1-(5-Phospho-D-ribosyl)-ATP <=> Phosphoribosyl-AMP. 1-(5-Phospho-D-ribosyl)-ATP + H2O <=> Phosphoribosyl-AMP + Diphosphate (R04035, EC 3.6.1.31). Catalysed by phosphoribosyl-AMP cyclohydrolase / phosphoribosyl-ATP pyrophosphohydrolase: SAR116_0438.
3. Phosphoribosyl-AMP <=> 5-(5-Phospho-D-ribosylaminoformimino)-1-(5-phosphoribosyl)-imidazole-4-carboxamide. Phosphoribosyl-AMP + H2O <=> 5-(5-Phospho-D-ribosylaminoformimino)-1-(5-phosphoribosyl)-imidazole-4-carboxamide (R04037, EC 3.5.4.19). Catalysed by phosphoribosyl-AMP cyclohydrolase / phosphoribosyl-ATP pyrophosphohydrolase: SAR116_0438.
4. 5-(5-Phospho-D-ribosylaminoformimino)-1-(5-phosphoribosyl)-imidazole-4-carboxamide <=> N-(5'-Phospho-D-1'-ribulosylformimino)-5-amino-1-(5''-phospho-D-ribosyl)-4-imidazolecarboxamide (R04640, EC 5.3.1.16). Catalysed by phosphoribosylformimino-5-aminoimidazole carboxamide ribotide isomerase: SAR116_0440.
5. N-(5'-Phospho-D-1'-ribulosylformimino)-5-amino-1-(5''-phospho-D-ribosyl)-4-imidazolecarboxamide <=> D-erythro-1-(Imidazol-4-yl)glycerol 3-phosphate. N-(5'-Phospho-D-1'-ribulosylformimino)-5-amino-1-(5''-phospho-D-ribosyl)-4-imidazolecarboxamide + L-Glutamine <=> D-erythro-1-(Imidazol-4-yl)glycerol 3-phosphate + 1-(5'-Phosphoribosyl)-5-amino-4-imidazolecarboxamide + L-Glutamate (R04558, EC 4.3.2.10). Catalysed by imidazole glycerol-phosphate synthase subunit HisF: SAR116_0439; imidazole glycerol-phosphate synthase subunit HisH: SAR116_0441.
6. D-erythro-1-(Imidazol-4-yl)glycerol 3-phosphate <=> 3-(Imidazol-4-yl)-2-oxopropyl phosphate. Reaction R03457.
7. 3-(Imidazol-4-yl)-2-oxopropyl phosphate <=> L-Histidinol phosphate. L-Histidinol phosphate + 2-Oxoglutarate <=> 3-(Imidazol-4-yl)-2-oxopropyl phosphate + L-Glutamate (R03243, EC 2.6.1.9). Catalysed by histidinol-phosphate aminotransferase: SAR116_0339, SAR116_0442.
8. L-Histidinol phosphate <=> L-Histidinol. Reaction R03013.
9. L-Histidinol <=> L-Histidinal. L-Histidinol + NAD+ <=> L-Histidinal + NADH + H+ (R03012, EC 1.1.1.23). Catalysed by histidinol dehydrogenase: SAR116_1319.
10. L-Histidinal <=> L-Histidine. L-Histidinal + H2O + NAD+ <=> L-Histidine + NADH + H+ (R01163, EC 1.1.1.23). Catalysed by histidinol dehydrogenase: SAR116_1319.

## Deoxyribonucleotide biosynthesis, ADP/GDP/CDP/UDP => dATP/dGTP/dCTP/dUTP (module M00053, partly present)
1. ADP <=> dADP. dADP + Thioredoxin disulfide + H2O <=> Thioredoxin + ADP (R02017, EC 1.17.4.1). Catalysed by ribonucleoside-diphosphate reductase alpha chain: SAR116_0387, SAR116_1045.
2. dADP <=> dATP. ATP + dADP <=> ADP + dATP (R01137, EC 2.7.4.6). Catalysed by nucleoside-diphosphate kinase: SAR116_0628.
3. New starting compound: GDP <=> dGDP. dGDP + Thioredoxin disulfide + H2O <=> GDP + Thioredoxin (R02019, EC 1.17.4.1). Catalysed by ribonucleoside-diphosphate reductase alpha chain: SAR116_0387, SAR116_1045.
4. dGDP <=> dGTP. ATP + dGDP <=> ADP + dGTP (R01857, EC 2.7.4.6). Catalysed by nucleoside-diphosphate kinase: SAR116_0628.
5. New starting compound: CDP <=> dCDP. dCDP + Thioredoxin disulfide + H2O <=> Thioredoxin + CDP (R02024, EC 1.17.4.1). Catalysed by ribonucleoside-diphosphate reductase alpha chain: SAR116_0387, SAR116_1045.
6. dCDP <=> dCTP. ATP + dCDP <=> ADP + dCTP (R02326, EC 2.7.4.6). Catalysed by nucleoside-diphosphate kinase: SAR116_0628.
7. New starting compound: UDP <=> dUDP. dUDP + Thioredoxin disulfide + H2O <=> Thioredoxin + UDP (R02018, EC 1.17.4.1). Catalysed by ribonucleoside-diphosphate reductase alpha chain: SAR116_0387, SAR116_1045.
8. dUDP <=> dUTP. ATP + dUDP <=> ADP + dUTP (R02331, EC 2.7.4.6). Catalysed by nucleoside-diphosphate kinase: SAR116_0628.

## Heme biosynthesis, plants and bacteria, glutamate => heme (module M00121, partly present)
1. L-Glutamate <=> L-Glutamyl-tRNA(Glu). tRNA(Glu) + L-Glutamate + ATP <=> L-Glutamyl-tRNA(Glu) + Diphosphate + AMP (R05578, EC 6.1.1.17). Catalysed by glutamyl-tRNA synthetase: SAR116_0503, SAR116_0679.
2. L-Glutamyl-tRNA(Glu) <=> (S)-4-Amino-5-oxopentanoate. Reaction R04109.
3. (S)-4-Amino-5-oxopentanoate <=> 5-Aminolevulinate. Reaction R02272.
4. 5-Aminolevulinate <=> Porphobilinogen. 2 5-Aminolevulinate <=> Porphobilinogen + 2 H2O (R00036, EC 4.2.1.24). Catalysed by porphobilinogen synthase: SAR116_0525.
5. Porphobilinogen <=> Hydroxymethylbilane. 4 Porphobilinogen + H2O <=> Hydroxymethylbilane + 4 Ammonia (R00084, EC 2.5.1.61). Catalysed by hydroxymethylbilane synthase: SAR116_1475.
6. Hydroxymethylbilane <=> Uroporphyrinogen III. Hydroxymethylbilane <=> Uroporphyrinogen III + H2O (R03165, EC 4.2.1.75). Catalysed by uroporphyrinogen-III synthase: SAR116_1474.
7. Uroporphyrinogen III <=> Coproporphyrinogen III. Uroporphyrinogen III <=> Coproporphyrinogen III + 4 CO2 (R03197, EC 4.1.1.37). Catalysed by uroporphyrinogen decarboxylase: SAR116_1641.
8. Coproporphyrinogen III <=> Protoporphyrinogen IX. Coproporphyrinogen III + Oxygen <=> Protoporphyrinogen IX + 2 CO2 + 2 H2O (R03220, EC 1.3.3.3). Catalysed by coproporphyrinogen III oxidase: SAR116_2186.
9. Protoporphyrinogen IX <=> Protoporphyrin. Protoporphyrinogen IX + 3 Acceptor <=> Protoporphyrin + 3 Reduced acceptor (R12605, EC 1.3.99.-). Catalysed by protoporphyrinogen IX oxidase: SAR116_1642.
10. Protoporphyrin <=> Heme. Protoporphyrin + Fe2+ <=> Heme + 2 H+ (R00310, EC 4.98.1.1). Catalysed by protoporphyrin/coproporphyrin ferrochelatase: SAR116_0078.

## Pimeloyl-ACP biosynthesis, BioC-BioH pathway, malonyl-ACP => pimeloyl-ACP (module M00572, partly present)
1. Malonyl-[acyl-carrier protein] <=> Malonyl-[acp] methyl ester. Reaction R09543.
2. Malonyl-[acp] methyl ester <=> 3-Ketoglutaryl-[acp] methyl ester. Malonyl-[acp] methyl ester + Malonyl-[acyl-carrier protein] <=> 3-Ketoglutaryl-[acp] methyl ester + CO2 + Acyl-carrier protein (R10115, EC 2.3.1.179, 2.3.1.41). Catalysed by 3-oxoacyl-[acyl-carrier-protein] synthase I: SAR116_1573; 3-oxoacyl-[acyl-carrier-protein] synthase II: SAR116_0638.
3. 3-Ketoglutaryl-[acp] methyl ester <=> 3-Hydroxyglutaryl-[acp] methyl ester. 3-Ketoglutaryl-[acp] methyl ester + NADPH + H+ <=> 3-Hydroxyglutaryl-[acp] methyl ester + NADP+ (R10116, EC 1.1.1.100). Catalysed by 3-oxoacyl-[acyl-carrier protein] reductase: SAR116_0623, SAR116_0640, SAR116_1718.
4. 3-Hydroxyglutaryl-[acp] methyl ester <=> Enoylglutaryl-[acp] methyl ester. 3-Hydroxyglutaryl-[acp] methyl ester <=> Enoylglutaryl-[acp] methyl ester + H2O (R10117, EC 4.2.1.59). Catalysed by 3-hydroxyacyl-[acyl-carrier-protein] dehydratase: SAR116_0508.
